Pathway: Metabolic pathways - Staphylococcus warneri (part 1 of 6)
KEGG pathway swa01100
Organism: Staphylococcus warneri (Prokaryotes > Bacteria > Bacilli > Staphylococcus)
Projected from a reference pathway through KEGG orthologs, so not all of it need apply to this organism.
Class: Pathway map

Fatty acid biosynthesis, elongation (module M00083, complete in this genome)
1) Acetyl-[acyl-carrier protein] + Malonyl-[acyl-carrier protein] <=> Acetoacetyl-[acp]. Acetyl-[acyl-carrier protein] + Malonyl-[acyl-carrier protein] <=> Acetoacetyl-[acp] + CO2 + Acyl-carrier protein (R04355, EC 2.3.1.179). Catalysed by 3-oxoacyl-[acyl-carrier-protein] synthase II: A284_08830.
2) Acetoacetyl-[acp] <=> (3R)-3-Hydroxybutanoyl-[acyl-carrier protein]. (3R)-3-Hydroxybutanoyl-[acyl-carrier protein] + NADP+ <=> Acetoacetyl-[acp] + NADPH + H+ (R04533, EC 1.1.1.100). Catalysed by 3-oxoacyl-[acyl-carrier protein] reductase: A284_07220, A284_07460.
3) (3R)-3-Hydroxybutanoyl-[acyl-carrier protein] <=> But-2-enoyl-[acyl-carrier protein]. (3R)-3-Hydroxybutanoyl-[acyl-carrier protein] <=> But-2-enoyl-[acyl-carrier protein] + H2O (R04428, EC 4.2.1.59). Catalysed by 3-hydroxyacyl-[acyl-carrier-protein] dehydratase: fabZ (A284_03970).
4) But-2-enoyl-[acyl-carrier protein] <=> Butyryl-[acp]. Butyryl-[acp] + NAD+ <=> But-2-enoyl-[acyl-carrier protein] + NADH + H+ (R04429, EC 1.3.1.9). Catalysed by enoyl-[acyl-carrier protein] reductase I: A284_08720. Alternatively: Butyryl-[acp] + NADP+ <=> But-2-enoyl-[acyl-carrier protein] + NADPH + H+ (R04430, EC 1.3.1.10). Catalysed by enoyl-[acyl-carrier protein] reductase I: A284_08720.
5) Butyryl-[acp] + Malonyl-[acyl-carrier protein] <=> 3-Oxohexanoyl-[acp]. Butyryl-[acp] + Malonyl-[acyl-carrier protein] <=> 3-Oxohexanoyl-[acp] + CO2 + Acyl-carrier protein (R04952, EC 2.3.1.179). Catalysed by 3-oxoacyl-[acyl-carrier-protein] synthase II: A284_08830.
6) 3-Oxohexanoyl-[acp] <=> (3R)-3-Hydroxyhexanoyl-[acyl-carrier protein]. (3R)-3-Hydroxyhexanoyl-[acyl-carrier protein] + NADP+ <=> 3-Oxohexanoyl-[acp] + NADPH + H+ (R04953, EC 1.1.1.100). Catalysed by 3-oxoacyl-[acyl-carrier protein] reductase: A284_07220, A284_07460.
7) (3R)-3-Hydroxyhexanoyl-[acyl-carrier protein] <=> trans-Hex-2-enoyl-[acp]. (3R)-3-Hydroxyhexanoyl-[acyl-carrier protein] <=> trans-Hex-2-enoyl-[acp] + H2O (R04954, EC 4.2.1.59). Catalysed by 3-hydroxyacyl-[acyl-carrier-protein] dehydratase: fabZ.
8) trans-Hex-2-enoyl-[acp] <=> Hexanoyl-[acp]. Hexanoyl-[acp] + NAD+ <=> trans-Hex-2-enoyl-[acp] + NADH + H+ (R04955, EC 1.3.1.9). Catalysed by enoyl-[acyl-carrier protein] reductase I: A284_08720. Alternatively: Hexanoyl-[acp] + NADP+ <=> trans-Hex-2-enoyl-[acp] + NADPH + H+ (R04956, EC 1.3.1.10). Catalysed by enoyl-[acyl-carrier protein] reductase I: A284_08720.
9) Hexanoyl-[acp] + Malonyl-[acyl-carrier protein] <=> 3-Oxooctanoyl-[acp]. Hexanoyl-[acp] + Malonyl-[acyl-carrier protein] <=> 3-Oxooctanoyl-[acp] + CO2 + Acyl-carrier protein (R04957, EC 2.3.1.179). Catalysed by 3-oxoacyl-[acyl-carrier-protein] synthase II: A284_08830.
10) 3-Oxooctanoyl-[acp] <=> (3R)-3-Hydroxyoctanoyl-[acyl-carrier protein]. (3R)-3-Hydroxyoctanoyl-[acyl-carrier protein] + NADP+ <=> 3-Oxooctanoyl-[acp] + NADPH + H+ (R04536, EC 1.1.1.100). Catalysed by 3-oxoacyl-[acyl-carrier protein] reductase: A284_07220, A284_07460.
11) (3R)-3-Hydroxyoctanoyl-[acyl-carrier protein] <=> trans-Oct-2-enoyl-[acp]. (3R)-3-Hydroxyoctanoyl-[acyl-carrier protein] <=> trans-Oct-2-enoyl-[acp] + H2O (R04537, EC 4.2.1.59). Catalysed by 3-hydroxyacyl-[acyl-carrier-protein] dehydratase: fabZ.
12) trans-Oct-2-enoyl-[acp] <=> Octanoyl-[acp]. Octanoyl-[acp] + NAD+ <=> trans-Oct-2-enoyl-[acp] + NADH + H+ (R04958, EC 1.3.1.9). Catalysed by enoyl-[acyl-carrier protein] reductase I: A284_08720. Alternatively: Octanoyl-[acp] + NADP+ <=> trans-Oct-2-enoyl-[acp] + NADPH + H+ (R04959, EC 1.3.1.10). Catalysed by enoyl-[acyl-carrier protein] reductase I: A284_08720.
13) Octanoyl-[acp] + Malonyl-[acyl-carrier protein] <=> 3-Oxodecanoyl-[acp]. Octanoyl-[acp] + Malonyl-[acyl-carrier protein] <=> 3-Oxodecanoyl-[acp] + CO2 + Acyl-carrier protein (R04960, EC 2.3.1.179). Catalysed by 3-oxoacyl-[acyl-carrier-protein] synthase II: A284_08830.
14) 3-Oxodecanoyl-[acp] <=> (3R)-3-Hydroxydecanoyl-[acyl-carrier protein]. (3R)-3-Hydroxydecanoyl-[acyl-carrier protein] + NADP+ <=> 3-Oxodecanoyl-[acp] + NADPH (R04534, EC 1.1.1.100). Catalysed by 3-oxoacyl-[acyl-carrier protein] reductase: A284_07220, A284_07460.
15) (3R)-3-Hydroxydecanoyl-[acyl-carrier protein] <=> trans-Dec-2-enoyl-[acp]. (3R)-3-Hydroxydecanoyl-[acyl-carrier protein] <=> trans-Dec-2-enoyl-[acp] + H2O (R04535, EC 4.2.1.59). Catalysed by 3-hydroxyacyl-[acyl-carrier-protein] dehydratase: fabZ.
16) trans-Dec-2-enoyl-[acp] <=> Decanoyl-[acp]. Decanoyl-[acp] + NAD+ <=> trans-Dec-2-enoyl-[acp] + NADH + H+ (R04961, EC 1.3.1.9). Catalysed by enoyl-[acyl-carrier protein] reductase I: A284_08720. Alternatively: Decanoyl-[acp] + NADP+ <=> trans-Dec-2-enoyl-[acp] + NADPH + H+ (R04962, EC 1.3.1.10). Catalysed by enoyl-[acyl-carrier protein] reductase I: A284_08720.
17) Decanoyl-[acp] + Malonyl-[acyl-carrier protein] <=> 3-Oxododecanoyl-[acp]. Decanoyl-[acp] + Malonyl-[acyl-carrier protein] <=> 3-Oxododecanoyl-[acp] + CO2 + Acyl-carrier protein (R04963, EC 2.3.1.179). Catalysed by 3-oxoacyl-[acyl-carrier-protein] synthase II: A284_08830.
18) 3-Oxododecanoyl-[acp] <=> (3R)-3-Hydroxydodecanoyl-[acyl-carrier protein]. (3R)-3-Hydroxydodecanoyl-[acyl-carrier protein] + NADP+ <=> 3-Oxododecanoyl-[acp] + NADPH + H+ (R04964, EC 1.1.1.100). Catalysed by 3-oxoacyl-[acyl-carrier protein] reductase: A284_07220, A284_07460.
19) (3R)-3-Hydroxydodecanoyl-[acyl-carrier protein] <=> trans-Dodec-2-enoyl-[acp]. (3R)-3-Hydroxydodecanoyl-[acyl-carrier protein] <=> trans-Dodec-2-enoyl-[acp] + H2O (R04965, EC 4.2.1.59). Catalysed by 3-hydroxyacyl-[acyl-carrier-protein] dehydratase: fabZ.
20) trans-Dodec-2-enoyl-[acp] <=> Dodecanoyl-[acyl-carrier protein]. Dodecanoyl-[acyl-carrier protein] + NAD+ <=> trans-Dodec-2-enoyl-[acp] + NADH + H+ (R04724, EC 1.3.1.9). Catalysed by enoyl-[acyl-carrier protein] reductase I: A284_08720. Alternatively: Dodecanoyl-[acyl-carrier protein] + NADP+ <=> trans-Dodec-2-enoyl-[acp] + NADPH + H+ (R04725, EC 1.3.1.10). Catalysed by enoyl-[acyl-carrier protein] reductase I: A284_08720.
21) Dodecanoyl-[acyl-carrier protein] + Malonyl-[acyl-carrier protein] <=> 3-Oxotetradecanoyl-[acp]. Dodecanoyl-[acyl-carrier protein] + Malonyl-[acyl-carrier protein] <=> 3-Oxotetradecanoyl-[acp] + CO2 + Acyl-carrier protein (R04726, EC 2.3.1.179). Catalysed by 3-oxoacyl-[acyl-carrier-protein] synthase II: A284_08830.
22) 3-Oxotetradecanoyl-[acp] <=> (3R)-3-Hydroxytetradecanoyl-[acyl-carrier protein]. (3R)-3-Hydroxytetradecanoyl-[acyl-carrier protein] + NADP+ <=> 3-Oxotetradecanoyl-[acp] + NADPH + H+ (R04566, EC 1.1.1.100). Catalysed by 3-oxoacyl-[acyl-carrier protein] reductase: A284_07220, A284_07460.
23) (3R)-3-Hydroxytetradecanoyl-[acyl-carrier protein] <=> trans-Tetradec-2-enoyl-[acp]. (3R)-3-Hydroxytetradecanoyl-[acyl-carrier protein] <=> trans-Tetradec-2-enoyl-[acp] + H2O (R04568, EC 4.2.1.59). Catalysed by 3-hydroxyacyl-[acyl-carrier-protein] dehydratase: fabZ.
24) trans-Tetradec-2-enoyl-[acp] <=> Tetradecanoyl-[acp]. Tetradecanoyl-[acp] + NAD+ <=> trans-Tetradec-2-enoyl-[acp] + NADH + H+ (R04966, EC 1.3.1.9). Catalysed by enoyl-[acyl-carrier protein] reductase I: A284_08720. Alternatively: Tetradecanoyl-[acp] + NADP+ <=> trans-Tetradec-2-enoyl-[acp] + NADPH + H+ (R04967, EC 1.3.1.10). Catalysed by enoyl-[acyl-carrier protein] reductase I: A284_08720.
25) Tetradecanoyl-[acp] + Malonyl-[acyl-carrier protein] <=> 3-Oxohexadecanoyl-[acp]. Tetradecanoyl-[acp] + Malonyl-[acyl-carrier protein] <=> 3-Oxohexadecanoyl-[acp] + CO2 + Acyl-carrier protein (R04968, EC 2.3.1.179). Catalysed by 3-oxoacyl-[acyl-carrier-protein] synthase II: A284_08830.
26) 3-Oxohexadecanoyl-[acp] <=> (3R)-3-Hydroxypalmitoyl-[acyl-carrier protein]. (3R)-3-Hydroxypalmitoyl-[acyl-carrier protein] + NADP+ <=> 3-Oxohexadecanoyl-[acp] + NADPH + H+ (R04543, EC 1.1.1.100). Catalysed by 3-oxoacyl-[acyl-carrier protein] reductase: A284_07220, A284_07460.
27) (3R)-3-Hydroxypalmitoyl-[acyl-carrier protein] <=> trans-Hexadec-2-enoyl-[acp]. (3R)-3-Hydroxypalmitoyl-[acyl-carrier protein] <=> trans-Hexadec-2-enoyl-[acp] + H2O (R04544, EC 4.2.1.59). Catalysed by 3-hydroxyacyl-[acyl-carrier-protein] dehydratase: fabZ.
28) trans-Hexadec-2-enoyl-[acp] <=> Hexadecanoyl-[acp]. Hexadecanoyl-[acp] + NAD+ <=> trans-Hexadec-2-enoyl-[acp] + NADH + H+ (R04969, EC 1.3.1.9). Catalysed by enoyl-[acyl-carrier protein] reductase I: A284_08720. Alternatively: Hexadecanoyl-[acp] + NADP+ <=> trans-Hexadec-2-enoyl-[acp] + NADPH + H+ (R04970, EC 1.3.1.10). Catalysed by enoyl-[acyl-carrier protein] reductase I: A284_08720.

Citrate cycle (TCA cycle, Krebs cycle) (module M00009, complete in this genome)
1) Acetyl-CoA + Oxaloacetate <=> Citrate. Citrate + CoA <=> Acetyl-CoA + H2O + Oxaloacetate (R00351, EC 2.3.3.1, 2.3.3.5). Catalysed by citrate synthase: A284_05315.
2) Citrate <=> Isocitrate. Citrate <=> cis-Aconitate + H2O (R01325, EC 4.2.1.3). Catalysed by aconitate hydratase: A284_06880. Then: Isocitrate <=> cis-Aconitate + H2O (R01900, EC 4.2.1.3). Catalysed by aconitate hydratase: A284_06880. Alternatively: Citrate <=> Isocitrate (R01324, EC 4.2.1.3). Catalysed by aconitate hydratase: A284_06880.
3) Isocitrate <=> 2-Oxoglutarate. Isocitrate + NADP+ <=> Oxalosuccinate + NADPH + H+ (R01899, EC 1.1.1.42). Catalysed by isocitrate dehydrogenase: A284_05320. Then: Oxalosuccinate <=> 2-Oxoglutarate + CO2 (R00268, EC 1.1.1.42). Catalysed by isocitrate dehydrogenase: A284_05320. Alternatively: Isocitrate + NADP+ <=> 2-Oxoglutarate + CO2 + NADPH + H+ (R00267, EC 1.1.1.42). Catalysed by isocitrate dehydrogenase: A284_05320.
4) 2-Oxoglutarate + Enzyme N6-(lipoyl)lysine => [Dihydrolipoyllysine-residue succinyltransferase] S-succinyldihydrolipoyllysine. 2-Oxoglutarate + Thiamin diphosphate <=> 3-Carboxy-1-hydroxypropyl-ThPP + CO2 (R00621, EC 1.2.4.2). Catalysed by 2-oxoglutarate dehydrogenase E1 component: sucA (A284_06570). Then: 3-Carboxy-1-hydroxypropyl-ThPP + Enzyme N6-(lipoyl)lysine <=> [Dihydrolipoyllysine-residue succinyltransferase] S-succinyldihydrolipoyllysine + Thiamin diphosphate (R03316, EC 1.2.4.2). Catalysed by 2-oxoglutarate dehydrogenase E1 component: sucA. Alternatively: 2-Oxoglutarate + Enzyme N6-(lipoyl)lysine <=> [Dihydrolipoyllysine-residue succinyltransferase] S-succinyldihydrolipoyllysine + CO2 (R01700, EC 1.2.4.2). Catalysed by 2-oxoglutarate dehydrogenase E1 component: sucA.
5) [Dihydrolipoyllysine-residue succinyltransferase] S-succinyldihydrolipoyllysine => Succinyl-CoA + Enzyme N6-(dihydrolipoyl)lysine. Succinyl-CoA + Enzyme N6-(dihydrolipoyl)lysine <=> CoA + [Dihydrolipoyllysine-residue succinyltransferase] S-succinyldihydrolipoyllysine (R02570, EC 2.3.1.61). Catalysed by 2-oxoglutarate dehydrogenase E2 component (dihydrolipoamide succinyltransferase): A284_06575.
6) Enzyme N6-(dihydrolipoyl)lysine <=> Enzyme N6-(lipoyl)lysine. Enzyme N6-(dihydrolipoyl)lysine + NAD+ <=> Enzyme N6-(lipoyl)lysine + NADH + H+ (R07618, EC 1.8.1.4). Catalysed by dihydrolipoyl dehydrogenase: A284_02065, A284_06140, A284_08350.
* Alternative to steps 4-5: 2-Oxoglutarate <=> Succinyl-CoA. 2 Reduced ferredoxin + Succinyl-CoA + CO2 + 2 H+ <=> 2 Oxidized ferredoxin + 2-Oxoglutarate + CoA (R01197, EC 1.2.7.11, 1.2.7.3). Catalysed by 2-oxoglutarate/2-oxoacid ferredoxin oxidoreductase subunit alpha: A284_07175; 2-oxoglutarate/2-oxoacid ferredoxin oxidoreductase subunit beta: A284_07170.
7) Succinyl-CoA <=> Succinate. ATP + Succinate + CoA <=> ADP + Orthophosphate + Succinyl-CoA (R00405, EC 6.2.1.5). Catalysed by succinyl-CoA synthetase alpha subunit: A284_07380; succinyl-CoA synthetase beta subunit: sucC (A284_07385).
8) Succinate <=> Fumarate. Quinone + Succinate <=> Hydroquinone + Fumarate (R02164, EC 1.3.5.1). Catalysed by succinate dehydrogenase flavoprotein subunit: sdhA (A284_08130); succinate dehydrogenase iron-sulfur subunit: sdhB (A284_08125); succinate dehydrogenase cytochrome b subunit: A284_08135.
9) Fumarate <=> (S)-Malate. (S)-Malate <=> Fumarate + H2O (R01082, EC 4.2.1.2). Catalysed by fumarate hydratase, class II: fumC (A284_04735).
10) (S)-Malate <=> Oxaloacetate. (S)-Malate + NAD+ <=> Oxaloacetate + NADH + H+ (R00342, EC 1.1.1.37). Catalysed by malate dehydrogenase: A284_09860. Alternatively: (S)-Malate + Quinone <=> Oxaloacetate + Hydroquinone (R00361, EC 1.1.5.4). Catalysed by malate dehydrogenase (quinone): A284_01420, A284_02685.

Tetrahydrofolate biosynthesis, GTP => THF (module M00126, complete in this genome)
1) GTP <=> Formamidopyrimidine nucleoside triphosphate. GTP + H2O <=> Formamidopyrimidine nucleoside triphosphate (R00428, EC 3.5.4.16). Catalysed by GTP cyclohydrolase IB: A284_10465.
2) Formamidopyrimidine nucleoside triphosphate <=> 2,5-Diaminopyrimidine nucleoside triphosphate. Formamidopyrimidine nucleoside triphosphate + H2O <=> 2,5-Diaminopyrimidine nucleoside triphosphate + Formate (R05046, EC 3.5.4.16). Catalysed by GTP cyclohydrolase IB: A284_10465.
3) 2,5-Diaminopyrimidine nucleoside triphosphate <=> 2,5-Diamino-6-(5'-triphosphoryl-3',4'-trihydroxy-2'-oxopentyl)-amino-4-oxopyrimidine (R05048, EC 3.5.4.16). Catalysed by GTP cyclohydrolase IB: A284_10465.
4) 2,5-Diamino-6-(5'-triphosphoryl-3',4'-trihydroxy-2'-oxopentyl)-amino-4-oxopyrimidine <=> 7,8-Dihydroneopterin 3'-triphosphate. 7,8-Dihydroneopterin 3'-triphosphate + H2O <=> 2,5-Diamino-6-(5'-triphosphoryl-3',4'-trihydroxy-2'-oxopentyl)-amino-4-oxopyrimidine (R04639, EC 3.5.4.16). Catalysed by GTP cyclohydrolase IB: A284_10465.
5) 7,8-Dihydroneopterin 3'-triphosphate <=> Dihydroneopterin phosphate. Reaction R04638. No gene is listed for this step.
6) Dihydroneopterin phosphate <=> 7,8-Dihydroneopterin. Reaction R04621. No gene is listed for this step.
* Alternative to steps 5-6: 7,8-Dihydroneopterin 3'-triphosphate <=> 7,8-Dihydroneopterin. 7,8-Dihydroneopterin 3'-triphosphate + 3 H2O <=> 7,8-Dihydroneopterin + 3 Orthophosphate (R04620, EC 3.1.3.1). Catalysed by alkaline phosphatase: A284_00870.
7) 7,8-Dihydroneopterin <=> 6-(Hydroxymethyl)-7,8-dihydropterin. 7,8-Dihydroneopterin <=> Glycolaldehyde + 6-(Hydroxymethyl)-7,8-dihydropterin (R03504, EC 4.1.2.25). Catalysed by 7,8-dihydroneopterin aldolase/epimerase/oxygenase: A284_10775.
8) 6-(Hydroxymethyl)-7,8-dihydropterin <=> 6-Hydroxymethyl-7,8-dihydropterin diphosphate. ATP + 6-(Hydroxymethyl)-7,8-dihydropterin <=> AMP + 6-Hydroxymethyl-7,8-dihydropterin diphosphate (R03503, EC 2.7.6.3). Catalysed by 2-amino-4-hydroxy-6-hydroxymethyldihydropteridine diphosphokinase: A284_10770.
9) From the product of step 7: 6-(Hydroxymethyl)-7,8-dihydropterin <=> Dihydropteroate. 6-(Hydroxymethyl)-7,8-dihydropterin + 4-Aminobenzoate <=> Dihydropteroate + H2O (R03066, EC 2.5.1.15). Catalysed by dihydropteroate synthase: A284_10780.
10) From the product of step 8: 6-Hydroxymethyl-7,8-dihydropterin diphosphate <=> Dihydropteroate. 6-Hydroxymethyl-7,8-dihydropterin diphosphate + 4-Aminobenzoate <=> Diphosphate + Dihydropteroate (R03067, EC 2.5.1.15). Catalysed by dihydropteroate synthase: A284_10780.
11) Dihydropteroate <=> Dihydrofolate. ATP + Dihydropteroate + L-Glutamate <=> ADP + Orthophosphate + Dihydrofolate (R02237, EC 6.3.2.12, 6.3.2.17). Catalysed by dihydrofolate synthase / folylpolyglutamate synthase: A284_05465.
12) Dihydrofolate <=> Tetrahydrofolate. Tetrahydrofolate + NAD+ <=> Dihydrofolate + NADH + H+ (R00936, EC 1.5.1.3). Catalysed by dihydrofolate reductase: A284_06510. Alternatively: Tetrahydrofolate + NADP+ <=> Dihydrofolate + NADPH + H+ (R00939, EC 1.5.1.3). Catalysed by dihydrofolate reductase: A284_06510.

Pentose phosphate pathway (Pentose phosphate cycle) (module M00004, complete in this genome)
1) beta-D-Glucose 6-phosphate <=> D-Glucono-1,5-lactone 6-phosphate. beta-D-Glucose 6-phosphate + NADP+ <=> D-Glucono-1,5-lactone 6-phosphate + NADPH + H+ (R02736, EC 1.1.1.363, 1.1.1.49). Catalysed by glucose-6-phosphate 1-dehydrogenase: A284_00505, A284_06190, A284_12332. Alternatively: beta-D-Glucose 6-phosphate + NAD+ <=> D-Glucono-1,5-lactone 6-phosphate + NADH + H+ (R10907, EC 1.1.1.363). Catalysed by glucose-6-phosphate 1-dehydrogenase: A284_00505, A284_06190, A284_12332.
2) D-Glucono-1,5-lactone 6-phosphate <=> 6-Phospho-D-gluconate. D-Glucono-1,5-lactone 6-phosphate + H2O <=> 6-Phospho-D-gluconate (R02035, EC 3.1.1.31). Catalysed by 6-phosphogluconolactonase: A284_04400.
3) 6-Phospho-D-gluconate <=> D-Ribulose 5-phosphate. 6-Phospho-D-gluconate + NADP+ <=> D-Ribulose 5-phosphate + CO2 + NADPH + H+ (R01528, EC 1.1.1.44). Catalysed by 6-phosphogluconate dehydrogenase: A284_00510, A284_06175, A284_12327. Alternatively: 6-Phospho-D-gluconate + NAD+ <=> D-Ribulose 5-phosphate + CO2 + NADH + H+ (R10221, EC 1.1.1.343). Catalysed by 6-phosphogluconate dehydrogenase: A284_00510, A284_06175, A284_12327.
4) D-Ribulose 5-phosphate <=> D-Xylulose 5-phosphate (R01529, EC 5.1.3.1). Catalysed by ribulose-phosphate 3-epimerase: A284_07505.
5) From the product of step 3: D-Ribulose 5-phosphate <=> D-Ribose 5-phosphate. D-Ribose 5-phosphate <=> D-Ribulose 5-phosphate (R01056, EC 5.3.1.6). Catalysed by ribose 5-phosphate isomerase A: A284_02845.
6) D-Ribose 5-phosphate + D-Xylulose 5-phosphate <=> Sedoheptulose 7-phosphate + D-Glyceraldehyde 3-phosphate. Sedoheptulose 7-phosphate + D-Glyceraldehyde 3-phosphate <=> D-Ribose 5-phosphate + D-Xylulose 5-phosphate (R01641, EC 2.2.1.1). Catalysed by transketolase: A284_06920.
7) Sedoheptulose 7-phosphate + D-Glyceraldehyde 3-phosphate <=> D-Erythrose 4-phosphate + D-Fructose 6-phosphate (R08575, EC 2.2.1.2). Catalysed by transaldolase: A284_04900.
8) D-Erythrose 4-phosphate + D-Xylulose 5-phosphate <=> D-Fructose 6-phosphate + D-Glyceraldehyde 3-phosphate. D-Fructose 6-phosphate + D-Glyceraldehyde 3-phosphate <=> D-Erythrose 4-phosphate + D-Xylulose 5-phosphate (R01067, EC 2.2.1.1). Catalysed by transketolase: A284_06920.
9) D-Fructose 6-phosphate <=> alpha-D-Glucose 6-phosphate. alpha-D-Glucose 6-phosphate <=> D-Fructose 6-phosphate (R13199, EC 5.3.1.9). Catalysed by glucose-6-phosphate isomerase: pgi (A284_08905), pgi (A284_12322).
10) alpha-D-Glucose 6-phosphate <=> beta-D-Glucose 6-phosphate (R02739, EC 5.3.1.9). Catalysed by glucose-6-phosphate isomerase: pgi.

Valine/isoleucine biosynthesis, pyruvate => valine / 2-oxobutanoate => isoleucine (module M00019, complete in this genome)
1) Pyruvate <=> (S)-2-Acetolactate. (S)-2-Acetolactate + CO2 <=> 2 Pyruvate (R00226, EC 2.2.1.6). Catalysed by acetolactate synthase I/II/III large subunit: A284_01505, A284_04170; acetolactate synthase I/III small subunit: A284_04165.
2) (S)-2-Acetolactate <=> 3-Hydroxy-3-methyl-2-oxobutanoic acid (R05071, EC 1.1.1.86). Catalysed by ketol-acid reductoisomerase: A284_04160.
3) 3-Hydroxy-3-methyl-2-oxobutanoic acid => (R)-2,3-Dihydroxy-3-methylbutanoate. (R)-2,3-Dihydroxy-3-methylbutanoate + NADP+ <=> 3-Hydroxy-3-methyl-2-oxobutanoic acid + NADPH + H+ (R04440, EC 1.1.1.86). Catalysed by ketol-acid reductoisomerase: A284_04160.
* Alternative to steps 2-3: (S)-2-Acetolactate => (R)-2,3-Dihydroxy-3-methylbutanoate. (R)-2,3-Dihydroxy-3-methylbutanoate + NADP+ <=> (S)-2-Acetolactate + NADPH + H+ (R04439, EC 1.1.1.86). Catalysed by ketol-acid reductoisomerase: A284_04160.
4) (R)-2,3-Dihydroxy-3-methylbutanoate <=> 3-Methyl-2-oxobutanoic acid. (R)-2,3-Dihydroxy-3-methylbutanoate <=> 3-Methyl-2-oxobutanoic acid + H2O (R04441, EC 4.2.1.9). Catalysed by dihydroxy-acid dehydratase: A284_04175.
5) 3-Methyl-2-oxobutanoic acid <=> L-Valine. L-Valine + 2-Oxoglutarate <=> 3-Methyl-2-oxobutanoic acid + L-Glutamate (R01214, EC 2.6.1.42). Catalysed by branched-chain amino acid aminotransferase: A284_10530.
6) New starting compound: 2-Oxobutanoate <=> (S)-2-Aceto-2-hydroxybutanoate. Pyruvate + 2-Oxobutanoate <=> (S)-2-Aceto-2-hydroxybutanoate + CO2 (R08648, EC 2.2.1.6). Catalysed by acetolactate synthase I/II/III large subunit: A284_01505, A284_04170; acetolactate synthase I/III small subunit: A284_04165.
7) (S)-2-Aceto-2-hydroxybutanoate <=> (R)-3-Hydroxy-3-methyl-2-oxopentanoate (R05069, EC 1.1.1.86). Catalysed by ketol-acid reductoisomerase: A284_04160.
8) (R)-3-Hydroxy-3-methyl-2-oxopentanoate => (R)-2,3-Dihydroxy-3-methylpentanoate. (R)-2,3-Dihydroxy-3-methylpentanoate + NADP+ <=> (R)-3-Hydroxy-3-methyl-2-oxopentanoate + NADPH + H+ (R05068, EC 1.1.1.86). Catalysed by ketol-acid reductoisomerase: A284_04160.
9) (R)-2,3-Dihydroxy-3-methylpentanoate <=> (S)-3-Methyl-2-oxopentanoic acid. (R)-2,3-Dihydroxy-3-methylpentanoate <=> (S)-3-Methyl-2-oxopentanoic acid + H2O (R05070, EC 4.2.1.9). Catalysed by dihydroxy-acid dehydratase: A284_04175.
10) (S)-3-Methyl-2-oxopentanoic acid <=> L-Isoleucine. L-Isoleucine + 2-Oxoglutarate <=> (S)-3-Methyl-2-oxopentanoic acid + L-Glutamate (R02199, EC 2.6.1.42). Catalysed by branched-chain amino acid aminotransferase: A284_10530.

De novo purine biosynthesis, PRPP + glutamine => IMP (module M00048, complete in this genome)
1) 5-Phospho-alpha-D-ribose 1-diphosphate + L-Glutamine <=> 5-Phosphoribosylamine. 5-Phosphoribosylamine + Diphosphate + L-Glutamate <=> L-Glutamine + 5-Phospho-alpha-D-ribose 1-diphosphate + H2O (R01072, EC 2.4.2.14). Catalysed by amidophosphoribosyltransferase: A284_08475.
2) 5-Phosphoribosylamine <=> 5'-Phosphoribosylglycinamide. ATP + 5-Phosphoribosylamine + Glycine <=> ADP + Orthophosphate + 5'-Phosphoribosylglycinamide (R04144, EC 6.3.4.13). Catalysed by phosphoribosylamine---glycine ligase: A284_08455.
3) 5'-Phosphoribosylglycinamide <=> 5'-Phosphoribosyl-N-formylglycinamide. 10-Formyltetrahydrofolate + 5'-Phosphoribosylglycinamide <=> Tetrahydrofolate + 5'-Phosphoribosyl-N-formylglycinamide (R04325, EC 2.1.2.2). Catalysed by phosphoribosylglycinamide formyltransferase 1: A284_08465.
4) 5'-Phosphoribosyl-N-formylglycinamide <=> 2-(Formamido)-N1-(5'-phosphoribosyl)acetamidine. ATP + 5'-Phosphoribosyl-N-formylglycinamide + L-Glutamine + H2O <=> ADP + Orthophosphate + 2-(Formamido)-N1-(5'-phosphoribosyl)acetamidine + L-Glutamate (R04463, EC 6.3.5.3). Catalysed by phosphoribosylformylglycinamidine synthase subunit PurS: A284_08490; phosphoribosylformylglycinamidine synthase subunit PurQ / glutaminase: A284_08485; phosphoribosylformylglycinamidine synthase subunit PurL: A284_08480.
5) 2-(Formamido)-N1-(5'-phosphoribosyl)acetamidine <=> Aminoimidazole ribotide. ATP + 2-(Formamido)-N1-(5'-phosphoribosyl)acetamidine <=> ADP + Orthophosphate + Aminoimidazole ribotide (R04208, EC 6.3.3.1). Catalysed by phosphoribosylformylglycinamidine cyclo-ligase: A284_08470.
6) Aminoimidazole ribotide <=> 5-Carboxyamino-1-(5-phospho-D-ribosyl)imidazole. ATP + Aminoimidazole ribotide + HCO3- <=> ADP + Orthophosphate + 5-Carboxyamino-1-(5-phospho-D-ribosyl)imidazole (R07404, EC 6.3.4.18). Catalysed by 5-(carboxyamino)imidazole ribonucleotide synthase: A284_08500.
7) 5-Carboxyamino-1-(5-phospho-D-ribosyl)imidazole <=> 1-(5-Phospho-D-ribosyl)-5-amino-4-imidazolecarboxylate (R07405, EC 5.4.99.18). Catalysed by 5-(carboxyamino)imidazole ribonucleotide mutase: A284_08505.
8) 1-(5-Phospho-D-ribosyl)-5-amino-4-imidazolecarboxylate <=> 1-(5'-Phosphoribosyl)-5-amino-4-(N-succinocarboxamide)-imidazole. ATP + 1-(5-Phospho-D-ribosyl)-5-amino-4-imidazolecarboxylate + L-Aspartate <=> ADP + Orthophosphate + 1-(5'-Phosphoribosyl)-5-amino-4-(N-succinocarboxamide)-imidazole (R04591, EC 6.3.2.6). Catalysed by phosphoribosylaminoimidazole-succinocarboxamide synthase: A284_08495.
9) 1-(5'-Phosphoribosyl)-5-amino-4-(N-succinocarboxamide)-imidazole <=> 1-(5'-Phosphoribosyl)-5-amino-4-imidazolecarboxamide. 1-(5'-Phosphoribosyl)-5-amino-4-(N-succinocarboxamide)-imidazole <=> Fumarate + 1-(5'-Phosphoribosyl)-5-amino-4-imidazolecarboxamide (R04559, EC 4.3.2.2). Catalysed by adenylosuccinate lyase: A284_04455.
10) 1-(5'-Phosphoribosyl)-5-amino-4-imidazolecarboxamide <=> 1-(5'-Phosphoribosyl)-5-formamido-4-imidazolecarboxamide. 10-Formyltetrahydrofolate + 1-(5'-Phosphoribosyl)-5-amino-4-imidazolecarboxamide <=> Tetrahydrofolate + 1-(5'-Phosphoribosyl)-5-formamido-4-imidazolecarboxamide (R04560, EC 2.1.2.3). Catalysed by phosphoribosylaminoimidazolecarboxamide formyltransferase / IMP cyclohydrolase: purH (A284_08460).
11) 1-(5'-Phosphoribosyl)-5-formamido-4-imidazolecarboxamide <=> IMP. IMP + H2O <=> 1-(5'-Phosphoribosyl)-5-formamido-4-imidazolecarboxamide (R01127, EC 3.5.4.10). Catalysed by phosphoribosylaminoimidazolecarboxamide formyltransferase / IMP cyclohydrolase: purH.

Glycolysis (Embden-Meyerhof pathway), glucose => pyruvate (module M00001, complete in this genome)
1) alpha-D-Glucose <=> alpha-D-Glucose 6-phosphate. ATP + alpha-D-Glucose <=> ADP + alpha-D-Glucose 6-phosphate (R01786, EC 2.7.1.2). Catalysed by glucokinase: A284_05980.
2) alpha-D-Glucose 6-phosphate <=> D-Fructose 6-phosphate. Reaction R13199 (pgi), as in step 9 of module M00004.
3) D-Fructose 6-phosphate <=> D-Fructose 1,6-bisphosphate. ATP + D-Fructose 6-phosphate <=> ADP + D-Fructose 1,6-bisphosphate (R00756, EC 2.7.1.11). Catalysed by 6-phosphofructokinase 1: A284_05300.
4) D-Fructose 1,6-bisphosphate <=> Glycerone phosphate + D-Glyceraldehyde 3-phosphate (R01068, EC 4.1.2.13). Catalysed by fructose-bisphosphate aldolase, class I: A284_01445; fructose-bisphosphate aldolase, class II: A284_03840.
5) Glycerone phosphate <=> D-Glyceraldehyde 3-phosphate. D-Glyceraldehyde 3-phosphate <=> Glycerone phosphate (R01015, EC 5.3.1.1). Catalysed by triosephosphate isomerase (TIM): tpiA (A284_09430).
6) D-Glyceraldehyde 3-phosphate <=> 3-Phospho-D-glyceroyl phosphate. D-Glyceraldehyde 3-phosphate + Orthophosphate + NAD+ <=> 3-Phospho-D-glyceroyl phosphate + NADH + H+ (R01061, EC 1.2.1.12, 1.2.1.59). Catalysed by glyceraldehyde 3-phosphate dehydrogenase (phosphorylating): A284_09440; glyceraldehyde-3-phosphate dehydrogenase (NAD(P)+) (phosphorylating): A284_05350. Alternatively: D-Glyceraldehyde 3-phosphate + Orthophosphate + NADP+ <=> 3-Phospho-D-glyceroyl phosphate + NADPH + H+ (R01063, EC 1.2.1.59). Catalysed by glyceraldehyde-3-phosphate dehydrogenase (NAD(P)+) (phosphorylating): A284_05350.
7) 3-Phospho-D-glyceroyl phosphate <=> 3-Phospho-D-glycerate. ATP + 3-Phospho-D-glycerate <=> ADP + 3-Phospho-D-glyceroyl phosphate (R01512, EC 2.7.2.3). Catalysed by phosphoglycerate kinase: pgk (A284_09435).
8) 3-Phospho-D-glycerate <=> 2-Phospho-D-glycerate. 2-Phospho-D-glycerate <=> 3-Phospho-D-glycerate (R01518, EC 5.4.2.11, 5.4.2.12). Catalysed by 2,3-bisphosphoglycerate-dependent phosphoglycerate mutase: gpmA (A284_02360), A284_11250; 2,3-bisphosphoglycerate-independent phosphoglycerate mutase: A284_09425.
9) 2-Phospho-D-glycerate <=> Phosphoenolpyruvate. 2-Phospho-D-glycerate <=> Phosphoenolpyruvate + H2O (R00658, EC 4.2.1.11). Catalysed by enolase 1/2/3: eno (A284_09420).
10) Phosphoenolpyruvate <=> Pyruvate. ATP + Pyruvate <=> ADP + Phosphoenolpyruvate (R00200, EC 2.7.1.40). Catalysed by pyruvate kinase: A284_05305.

Methionine biosynthesis, aspartate => homoserine => methionine (module M00017, complete in this genome)
1) L-Aspartate <=> 4-Phospho-L-aspartate. ATP + L-Aspartate <=> ADP + 4-Phospho-L-aspartate (R00480, EC 2.7.2.4). Catalysed by aspartate kinase: A284_06680, A284_06995.
2) 4-Phospho-L-aspartate <=> L-Aspartate 4-semialdehyde. L-Aspartate 4-semialdehyde + Orthophosphate + NADP+ <=> 4-Phospho-L-aspartate + NADPH + H+ (R02291, EC 1.2.1.11). Catalysed by aspartate-semialdehyde dehydrogenase: A284_06675.
3) L-Aspartate 4-semialdehyde <=> L-Homoserine. L-Homoserine + NAD+ <=> L-Aspartate 4-semialdehyde + NADH + H+ (R01773, EC 1.1.1.3). Catalysed by homoserine dehydrogenase: A284_06990. Alternatively: L-Homoserine + NADP+ <=> L-Aspartate 4-semialdehyde + NADPH + H+ (R01775, EC 1.1.1.3). Catalysed by homoserine dehydrogenase: A284_06990.
4) L-Homoserine <=> O-Succinyl-L-homoserine. Succinyl-CoA + L-Homoserine <=> CoA + O-Succinyl-L-homoserine (R01777, EC 2.3.1.46). Catalysed by homoserine O-acetyltransferase/O-succinyltransferase: A284_00060.
5) O-Succinyl-L-homoserine <=> L-Cystathionine. O-Succinyl-L-homoserine + L-Cysteine <=> L-Cystathionine + Succinate (R03260, EC 2.5.1.48). Catalysed by cystathionine gamma-synthase: A284_11420.
6) From the product of step 3: L-Homoserine <=> O-Phospho-L-homoserine. ATP + L-Homoserine <=> ADP + O-Phospho-L-homoserine (R01771, EC 2.7.1.39). Catalysed by homoserine kinase: A284_06980.
7) O-Phospho-L-homoserine <=> L-Cystathionine. Reaction R13363. No gene is listed for this step.
8) L-Cystathionine <=> L-Homocysteine. L-Cystathionine + H2O <=> L-Homocysteine + Ammonia + Pyruvate (R01286, EC 4.4.1.13). Catalysed by cysteine-S-conjugate beta-lyase: A284_11425.
9) L-Homocysteine <=> L-Methionine. 5-Methyltetrahydrofolate + L-Homocysteine <=> Tetrahydrofolate + L-Methionine (R00946, EC 2.1.1.13). Catalysed by methionine synthase / methylenetetrahydrofolate reductase (NADH): A284_11430. Alternatively: 5-Methyltetrahydropteroyltri-L-glutamate + L-Homocysteine <=> Tetrahydropteroyltri-L-glutamate + L-Methionine (R04405, EC 2.1.1.14). Catalysed by 5-methyltetrahydropteroyltriglutamate--homocysteine methyltransferase: A284_11435.

Riboflavin biosynthesis, plants and bacteria, GTP => riboflavin/FMN/FAD (module M00125, complete in this genome)
1) GTP <=> 2,5-Diamino-6-(5-phospho-D-ribosylamino)pyrimidin-4(3H)-one. GTP + 4 H2O <=> Formate + 2,5-Diamino-6-(5-phospho-D-ribosylamino)pyrimidin-4(3H)-one + 2 Orthophosphate (R00425, EC 3.5.4.25). Catalysed by 3,4-dihydroxy 2-butanone 4-phosphate synthase / GTP cyclohydrolase II: A284_04945.
2) 2,5-Diamino-6-(5-phospho-D-ribosylamino)pyrimidin-4(3H)-one <=> 5-Amino-6-(5'-phosphoribosylamino)uracil. 2,5-Diamino-6-(5-phospho-D-ribosylamino)pyrimidin-4(3H)-one + H2O <=> 5-Amino-6-(5'-phosphoribosylamino)uracil + Ammonia (R03459, EC 3.5.4.26). Catalysed by diaminohydroxyphosphoribosylaminopyrimidine deaminase / 5-amino-6-(5-phosphoribosylamino)uracil reductase: A284_04935.
3) 5-Amino-6-(5'-phosphoribosylamino)uracil <=> 5-Amino-6-(5'-phospho-D-ribitylamino)uracil. 5-Amino-6-(5'-phospho-D-ribitylamino)uracil + NADP+ <=> 5-Amino-6-(5'-phosphoribosylamino)uracil + NADPH + H+ (R03458, EC 1.1.1.193). Catalysed by diaminohydroxyphosphoribosylaminopyrimidine deaminase / 5-amino-6-(5-phosphoribosylamino)uracil reductase: A284_04935.
4) 5-Amino-6-(5'-phospho-D-ribitylamino)uracil <=> 5-Amino-6-(1-D-ribitylamino)uracil. 5-Amino-6-(5'-phospho-D-ribitylamino)uracil + H2O <=> 5-Amino-6-(1-D-ribitylamino)uracil + Orthophosphate (R07280, EC 3.1.3.104). Catalysed by 5-amino-6-(5-phospho-D-ribitylamino)uracil phosphatase: A284_08860.
